Pyrimidine metabolism - Limnohabitans sp. MORI2
KEGG pathway limm00240
Organism: Limnohabitans sp. MORI2 (Prokaryotes > Bacteria > Betaproteobacteria > Limnohabitans)
Genes are placed on KEGG's reference pathway by orthology. The organism may not use every step.
Only part of this genome's gene assignments is listed here.
Class: Metabolism > Nucleotide metabolism

Pyrimidine ribonucleotide biosynthesis, UMP => UDP/UTP,CDP/CTP (module M00052, complete in this genome)
(1) UMP <=> UDP. ATP + UMP <=> ADP + UDP (R00158, EC 2.7.4.22). Catalysed by uridylate kinase: pyrH (LMORI2_14690).
(2) UDP <=> UTP. ATP + UDP <=> ADP + UTP (R00156, EC 2.7.4.6). Catalysed by nucleoside-diphosphate kinase: ndk (LMORI2_13650).
(3) UTP => CTP. ATP + UTP + Ammonia <=> ADP + Orthophosphate + CTP (R00571, EC 6.3.4.2). Catalysed by CTP synthase: pyrG (LMORI2_14330). Alternatively: ATP + UTP + L-Glutamine + H2O <=> ADP + Orthophosphate + CTP + L-Glutamate (R00573, EC 6.3.4.2). Catalysed by CTP synthase: pyrG.
(4) CTP <=> CDP. ATP + CDP <=> ADP + CTP (R00570, EC 2.7.4.6). Catalysed by nucleoside-diphosphate kinase: ndk.

Pyrimidine deoxyribonucleotide biosynthesis, UDP => dTTP (module M00938, complete in this genome)
(1) UDP => dUDP. dUDP + Thioredoxin disulfide + H2O <=> Thioredoxin + UDP (R02018, EC 1.17.4.1). Catalysed by ribonucleoside-diphosphate reductase alpha chain: nrdA (LMORI2_04630); ribonucleoside-diphosphate reductase beta chain: nrdB (LMORI2_04620).
(2) dUDP <=> dUTP. ATP + dUDP <=> ADP + dUTP (R02331, EC 2.7.4.6). Catalysed by nucleoside-diphosphate kinase: ndk.
(3) dUTP => dUMP. dUTP + H2O <=> dUMP + Diphosphate (R02100, EC 3.6.1.23). Catalysed by dUTP diphosphatase: dut (LMORI2_14310).
(4) dUMP => dTMP. Reaction R02101 or R06613.
(5) dTMP => dTDP. ATP + dTMP <=> ADP + dTDP (R02094, EC 2.7.4.9). Catalysed by dTMP kinase: tmk (LMORI2_12850).
(6) dTDP <=> dTTP. ATP + dTDP <=> ADP + dTTP (R02093, EC 2.7.4.6). Catalysed by nucleoside-diphosphate kinase: ndk.

Deoxyribonucleotide biosynthesis, ADP/GDP/CDP/UDP => dATP/dGTP/dCTP/dUTP (module M00053, complete in this genome)
(1) ADP => dADP. dADP + Thioredoxin disulfide + H2O <=> Thioredoxin + ADP (R02017, EC 1.17.4.1). Catalysed by ribonucleoside-diphosphate reductase alpha chain: nrdA; ribonucleoside-diphosphate reductase beta chain: nrdB.
(2) dADP => dATP. ATP + dADP <=> ADP + dATP (R01137, EC 2.7.4.6). Catalysed by nucleoside-diphosphate kinase: ndk.
(3) New starting compound: GDP => dGDP. dGDP + Thioredoxin disulfide + H2O <=> GDP + Thioredoxin (R02019, EC 1.17.4.1). Catalysed by ribonucleoside-diphosphate reductase alpha chain: nrdA; ribonucleoside-diphosphate reductase beta chain: nrdB.
(4) dGDP => dGTP. ATP + dGDP <=> ADP + dGTP (R01857, EC 2.7.4.6). Catalysed by nucleoside-diphosphate kinase: ndk.
(5) New starting compound: CDP => dCDP. dCDP + Thioredoxin disulfide + H2O <=> Thioredoxin + CDP (R02024, EC 1.17.4.1). Catalysed by ribonucleoside-diphosphate reductase alpha chain: nrdA; ribonucleoside-diphosphate reductase beta chain: nrdB.
(6) dCDP <=> dCTP. ATP + dCDP <=> ADP + dCTP (R02326, EC 2.7.4.6). Catalysed by nucleoside-diphosphate kinase: ndk.
(7) New starting compound: UDP => dUDP. Reaction R02018 (nrdA, nrdB), as in step 1 of module M00938.
(8) dUDP <=> dUTP. Reaction R02331 (ndk), as in step 2 of module M00938.

De novo pyrimidine biosynthesis, glutamine (+ PRPP) => UMP (module M00051, partly present)
(1) L-Glutamine => Carbamoyl phosphate. 2 ATP + L-Glutamine + HCO3- + H2O <=> 2 ADP + Orthophosphate + L-Glutamate + Carbamoyl phosphate (R00575, EC 6.3.5.5). Catalysed by carbamoyl-phosphate synthase large subunit: carB (LMORI2_14550); carbamoyl-phosphate synthase small subunit: carA (LMORI2_14560).
(2) Carbamoyl phosphate => N-Carbamoyl-L-aspartate. Carbamoyl phosphate + L-Aspartate <=> Orthophosphate + N-Carbamoyl-L-aspartate (R01397, EC 2.1.3.2). Catalysed by aspartate carbamoyltransferase catalytic subunit: pyrB (LMORI2_05770).
(3) N-Carbamoyl-L-aspartate <=> (S)-Dihydroorotate. (S)-Dihydroorotate + H2O <=> N-Carbamoyl-L-aspartate (R01993, EC 3.5.2.3). Catalysed by dihydroorotase: pyrC (LMORI2_04070), pyrX (LMORI2_05780).
(4) (S)-Dihydroorotate <=> Orotate. (S)-Dihydroorotate + Quinone <=> Orotate + Hydroquinone (R01868, EC 1.3.5.2). Catalysed by dihydroorotate dehydrogenase: pyrD (LMORI2_14090).
(5) Orotate + 5-Phospho-alpha-D-ribose 1-diphosphate <=> Orotidine 5'-phosphate. Orotidine 5'-phosphate + Diphosphate <=> Orotate + 5-Phospho-alpha-D-ribose 1-diphosphate (R01870, EC 2.4.2.10). Catalysed by orotate phosphoribosyltransferase: pyrE (LMORI2_01160).
(6) Orotidine 5'-phosphate => UMP. Orotidine 5'-phosphate <=> UMP + CO2 (R00965, EC 4.1.1.23). Catalysed by orotidine-5'-phosphate decarboxylase: pyrF (LMORI2_23710).

Further reactions
  Uracil => UMP. UMP + Diphosphate <=> Uracil + 5-Phospho-alpha-D-ribose 1-diphosphate (R00966, EC 2.4.2.9). Catalysed by pyrimidine operon attenuation protein / uracil phosphoribosyltransferase: pyrR (LMORI2_05760).
  UMP => Uridine. UMP + H2O <=> Uridine + Orthophosphate (R00963, EC 3.1.3.5). Catalysed by 5'/3'-nucleotidase: surE (LMORI2_15810).
  dUMP => dUDP. ATP + dUMP <=> ADP + dUDP (R02098, EC 2.7.4.9). Catalysed by dTMP kinase: tmk.
  dUMP => Deoxyuridine. dUMP + H2O <=> Deoxyuridine + Orthophosphate (R02102, EC 3.1.3.5). Catalysed by 5'/3'-nucleotidase: surE.
  dTMP => Thymidine. dTMP + H2O <=> Thymidine + Orthophosphate (R01569, EC 3.1.3.5). Catalysed by 5'/3'-nucleotidase: surE.
  CMP => Cytidine. CMP + H2O <=> Cytidine + Orthophosphate (R00511, EC 3.1.3.5). Catalysed by 5'/3'-nucleotidase: surE.
  dCMP => Deoxycytidine. dCMP + H2O <=> Deoxycytidine + Orthophosphate (R01664, EC 3.1.3.5). Catalysed by 5'/3'-nucleotidase: surE.
  2'-Deoxy-5-hydroxymethylcytidine-5'-diphosphate => 2'-Deoxy-5-hydroxymethylcytidine-5'-triphosphate. 2'-Deoxy-5-hydroxymethylcytidine-5'-diphosphate + ATP <=> 2'-Deoxy-5-hydroxymethylcytidine-5'-triphosphate + ADP (R00139, EC 2.7.4.6). Catalysed by nucleoside-diphosphate kinase: ndk.
  dCTP => dUTP. dCTP + H2O <=> dUTP + Ammonia (R02325, EC 3.5.4.13). Catalysed by dCTP deaminase: dcd (LMORI2_18040).
  3'-UMP => Uridine. 3'-UMP + H2O <=> Uridine + Orthophosphate (R01877, EC 3.1.3.6). Catalysed by 5'/3'-nucleotidase: surE.
  3'-CMP => Cytidine. 3'-CMP + H2O <=> Cytidine + Orthophosphate (R02370, EC 3.1.3.6). Catalysed by 5'/3'-nucleotidase: surE.

Modules complete in this genome
  Pyrimidine ribonucleotide biosynthesis, UMP => UDP/UTP,CDP/CTP (M00052)
  Deoxyribonucleotide biosynthesis, ADP/GDP/CDP/UDP => dATP/dGTP/dCTP/dUTP (M00053)
  Pyrimidine deoxyribonucleotide biosynthesis, UDP => dTTP (M00938)
